Cardiolipin Biosynthesis CL(16:0/22:5(7Z,10Z,13Z,16Z,19Z)/18:1(9Z)/16:0) (SMP0027414, PW028291)

Organism: Homo sapiens
Category: Metabolite Pathway / Metabolic

Reactions and transport:
1. NADH + Dihydroxyacetone phosphate + Hydrogen Ion => NAD + Glycerol 3-phosphate; enzyme: Glycerol-3-phosphate dehydrogenase [NAD(+)], cytoplasmic (GPD1)
2. Palmityl-CoA + Glycerol 3-phosphate => Coenzyme A + LPA(16:0/0:0); enzyme: Glycerol-3-phosphate acyltransferase 1, mitochondrial (GPAM)
3. Clupanodonoyl-CoA + LPA(16:0/0:0) => Coenzyme A + PA(16:0/22:5(7Z,10Z,13Z,16Z,19Z)); enzyme: 1-acyl-sn-glycerol-3-phosphate acyltransferase epsilon (AGPAT5)
4. PA(16:0/22:5(7Z,10Z,13Z,16Z,19Z)) + Cytidine triphosphate => CDP-DG(16:0/22:5(7Z,10Z,13Z,16Z,19Z)) + Pyrophosphate; enzyme: Phosphatidate cytidylyltransferase 2 (CDS2); EC 2.7.7.41
5. CDP-DG(16:0/22:5(7Z,10Z,13Z,16Z,19Z)) + Glycerol 3-phosphate => Cytidine monophosphate + PGP(16:0/22:5(7Z,10Z,13Z,16Z,19Z)); enzyme: CDP-diacylglycerol--glycerol-3-phosphate 3-phosphatidyltransferase, mitochondrial (PGS1); EC 2.7.8.5
6. Water + PGP(16:0/22:5(7Z,10Z,13Z,16Z,19Z)) => PG(16:0/22:5(7Z,10Z,13Z,16Z,19Z)) + Phosphate; enzyme: Phosphatidylglycerophosphatase and protein-tyrosine phosphatase 1 (PTPMT1)
7. CDP-DG(18:1(9Z)/16:0) + PG(16:0/22:5(7Z,10Z,13Z,16Z,19Z)) => Cytidine monophosphate + CL(16:0/22:5(7Z,10Z,13Z,16Z,19Z)/18:1(9Z)/16:0); enzyme: Cardiolipin synthase (CRLS1)

Linked pathways:
Glycolysis via Dihydroxyacetone phosphate

Proteins:
Phosphatidate cytidylyltransferase 2 (CDS2, O95674); Cardiolipin synthase (CRLS1, Q9UJA2); CDP-diacylglycerol--glycerol-3-phosphate 3-phosphatidyltransferase, mitochondrial (PGS1, Q32NB8); Glycerol-3-phosphate acyltransferase 1, mitochondrial (GPAM, Q9HCL2); Glycerol-3-phosphate dehydrogenase [NAD(+)], cytoplasmic (GPD1, P21695); Phosphatidylglycerophosphatase and protein-tyrosine phosphatase 1 (PTPMT1, Q8WUK0); 1-acyl-sn-glycerol-3-phosphate acyltransferase epsilon (AGPAT5, Q9NUQ2)

Metabolites:
CDP-DG(16:0/22:5(7Z,10Z,13Z,16Z,19Z)); CDP-DG(18:1(9Z)/16:0); CL(16:0/22:5(7Z,10Z,13Z,16Z,19Z)/18:1(9Z)/16:0); Clupanodonoyl-CoA; Coenzyme A; Cytidine monophosphate; Cytidine triphosphate; Dihydroxyacetone phosphate; Glycerol 3-phosphate; Hydrogen Ion; LPA(16:0/0:0); NAD; NADH; PA(16:0/22:5(7Z,10Z,13Z,16Z,19Z)); PG(16:0/22:5(7Z,10Z,13Z,16Z,19Z)); PGP(16:0/22:5(7Z,10Z,13Z,16Z,19Z)); Palmityl-CoA; Phosphate; Pyrophosphate; Water

Summary:
Cardiolipin (CL) is an important component of the inner mitochondrial membrane where it constitutes about 20% of the total lipid composition. It is essential for the optimal function of numerous enzymes that are involved in mitochondrial energy metabolism. (Wikipedia) Cardiolipin biosynthesis occurs mainly in the mitochondria, but there also exists an alternative synthesis route for CDP-diacylglycerol that takes place in the endoplasmic reticulum. This second route may supplement this pathway. All membrane-localized enzymes are coloured dark green in the image. First, dihydroxyacetone phosphate (or glycerone phosphate) from glycolysis is used by the cytosolic enzyme glycerol-3-phosphate dehydrogenase [NAD(+)] to synthesize sn-glycerol 3-phosphate. Second, the mitochondrial outer membrane enzyme glycerol-3-phosphate acyltransferase esterifies an acyl-group to the sn-1 position of sn-glycerol 3-phosphate to form 1-acyl-sn-glycerol 3-phosphate (lysophosphatidic acid or LPA). Third, the enzyme 1-acyl-sn-glycerol-3-phosphate acyltransferase converts LPA into phosphatidic acid (PA or 1,2-diacyl-sn-glycerol 3-phosphate) by esterifying an acyl-group to the sn-2 position of the glycerol backbone. PA is then transferred to the inner mitochondrial membrane to continue cardiolipin synthesis. Fourth, magnesium-dependent phosphatidate cytidylyltransferase catalyzes the conversion of PA into CDP-diacylglycerol. Fifth, CDP-diacylglycerol--glycerol-3-phosphate 3-phosphatidyltransferase synthesizes phosphatidylglycerophosphate (PGP). Sixth, phosphatidylglycerophosphatase and protein-tyrosine phosphatase dephosphorylates PGP to form phosphatidylglycerol (PG). Last, cardiolipin synthase catalyzes the synthesis of cardiolipin by transferring a phosphatidyl group from a second CDP-diacylglycerol to PG. It requires a divalent metal cation cofactor.

References:
PMID 16678169, PMID 21173190, PMID 22409430, PMID 18238778, PMID 16460752, PMID 24549054, PMID 7772607, PMID 14702039, PMID 17974005